Pathway: Vancomycin resistance - Mucilaginibacter sp. 21P
KEGG pathway mug01502
Organism: Mucilaginibacter sp. 21P (Prokaryotes > Bacteria > Bacteroidota > Mucilaginibacter)
Projected from a reference pathway through KEGG orthologs, so not all of it need apply to this organism.
Only part of this genome's gene assignments is listed here.
Class: Human Diseases > Drug resistance: antimicrobial

Vancomycin (VCM) is a glycopeptide antibiotic agent that inhibits the synthesis of peptidolgycan in the production of bacterial cell walls. It is active in most Gram-positive bacteria and acts by binding to the D-Ala-D-Ala C-terminus of pentapeptide, thus blocking the addition of subunits to the peptidoglycan backbone. The resistance to VCM was first described among enterococci in the late 1980s in Europe. Subsequently, vancomycin-resistant enteococci (VRE) have been observed in many countries. The genes encoding resistance are carried on plasmids that can tranfer themselves from cell to cell and on tranponsons that can jump from plamids to the chromosome. Up to now, at least six resistance operon types are characterized, namely VanA, VanB, VanC, VanD, VanE and VanG. The VanA and VanB operons are detected on plasmids or in the chromosome, whereas the rest are found in the chromosome. In addition, Streptomyces, which is non-pathogenic, non-glycopeptide-producing actinomycete, also shows high-level resistance to VCM. In Streptomyces, novel genes (vanK and vanJ) are characterized with no counterparts found in the resistance clusters of pathogenic bacteria. The expression of vancomycin resistance pathway is induced by the VanS-VanR two component system, and D-Ala-D-Lac or D-Ala-D-Ser dipsipeptides are formed in place of D-Ala-D-Ala dipeptide. Thus, VCM cannot bind to pentadepsipeptide[D-Lac] or pentadepsipeptide[D-Ser]. The D-Ala-D-Lac variation shows high levels of resistance to VCM, especially in VanA type, wheras the D-Ala-D-Ser variation shows low levels of resistance. The modified pepidoglycan can interact with cross-linking enzymes (PBPs), thus cell wall is successfully formed.

## Genes
* murG (INP83_08550): UDP-N-acetylglucosamine--N-acetylmuramyl-(pentapeptide) pyrophosphoryl-undecaprenol N-acetylglucosamine transferase [K02563; EC 2.4.1.227]
